423212.4 (emmamglass/PATHGENN): One carbon pool by folate
Organism: Legionella pneumophila 2300/99 Alcoy
12 reactions and 11 genes.
The model file names no subsystems; reactions are grouped by the subsystem or pathway that their identifiers have in BiGG, VMH, KEGG or MetaCyc, so a group may be only a fragment of its pathway.
The model names genes by KEGG entries, such as lph:LPV_0133. These are probably homologs, not this organism's own genes.

1. RXN-6321 (rxn24149_c), EC 2.1.2.10
   5-Formyltetrahydrofolate + H+ => 5-10-Methenyltetrahydrofolate + H2O  (cytosol)
   Genes: lph:LPV_0133

2. N2-Formyl-N1-(5-phospho-D-ribosyl)glycinamide formyltransferase (rxn35343_c), EC 2.1.2.2
   2 H+ + Tetrahydrofolate + N-Formyl-GAR <=> GAR + H2O + 5-10-Methenyltetrahydrofolate  (cytosol)
   Genes: lpn:lpg1672

3. Methenyltetrahydrofolate Cyclohydrolase (rxn35246_c), EC 3.5.4.9
   H+ + 10-Formyltetrahydrofolate <=> H2O + 5-10-Methenyltetrahydrofolate  (cytosol)
   Genes: lpf:lpl1260

4. Methylenetetrahydrofolate Dehydrogenase (Nadp+) (rxn32777_c), EC 1.5.1.5
   NADPH + 5-10-Methenyltetrahydrofolate <=> NADP + 5-10-Methylenetetrahydrofolate  (cytosol)
   Genes: lpf:lpl1260

5. 5-Formyltetrahydrofolate Cyclo-Ligase (rxn32228_c), EC 6.3.3.2
   ATP + 5-Formyltetrahydrofolate => ADP + Phosphate + 5-10-Methenyltetrahydrofolate  (cytosol)
   Genes: lpc:LPC_2709 or lpil:LIP_0154

6. 10-Formyltetrahydrofolate:L-methionyl-tRNA N-formyltransferase (rxn30128_c), EC 2.1.2.9
   L-Methionyl-tRNA + 10-Formyltetrahydrofolate <=> N-Formylmethionyl-tRNA + H+ + Tetrahydrofolate  (cytosol)
   Genes: lpa:lpa_03797 or thep:DYI95_004580 or exm:U719_10860 or pstw:DSJ_15975

7. 5,6,7,8-Tetrahydrofolate:Nadp+ Oxidoreductase (rxn12649_c), EC 1.5.1.3
   Folate + 2 NADPH + 2 H+ <=> 2 NADP + Tetrahydrofolate  (cytosol)
   Genes: this:HZT40_08735 or lpc:LPC_0379

8. 5,6,7,8-tetrahydrofolate:NADP+ oxidoreductase (rxn30104_c), EC 1.5.1.3
   NADP + Tetrahydrofolate <=> NADPH + H+ + Dihydrofolate  (cytosol)
   Genes: this:HZT40_08735 or lpc:LPC_0379

9. Dihydrofolate:NAD+ oxidoreductase (rxn01601_c), EC 1.5.1.3
   Dihydrofolate + NAD <=> NADH + H+ + Folate  (cytosol)
   Genes: this:HZT40_08735 or lpc:LPC_0379

10. 5,6,7,8-Tetrahydrofolate:NAD+ oxidoreductase (rxn14120_c), EC 1.5.1.3
   2 NAD + Tetrahydrofolate <=> 2 NADH + 2 H+ + Folate  (cytosol)
   Genes: this:HZT40_08735 or lpc:LPC_0379

11. Dihydrofolate:NADP+ oxidoreductase (rxn01602_c), EC 1.5.1.3
   NADP + Dihydrofolate <=> NADPH + H+ + Folate  (cytosol)
   Genes: this:HZT40_08735 or lpc:LPC_0379

12. 5,6,7,8-Tetrahydrofolate:NAD+ oxidoreductase (rxn32434_c), EC 1.5.1.3
   NADH + H+ + Dihydrofolate <=> NAD + Tetrahydrofolate  (cytosol)
   Genes: this:HZT40_08735 or lpc:LPC_0379

Genes: lph:LPV_0133, lpc:LPC_2709, lpil:LIP_0154, lpn:lpg1672, lpf:lpl1260, lpa:lpa_03797, thep:DYI95_004580, exm:U719_10860, pstw:DSJ_15975, this:HZT40_08735, lpc:LPC_0379